Phenylalanine metabolism in Escherichia coli FDA506
Subsystem of AGORA2 Escherichia coli FDA506, a genome-scale metabolic model of Escherichia coli FDA506, version 2.01. It holds 33 reactions and 36 genes.

- 3-hydroxycinnamic acid + H+ + NADH + O2 -> 2,3-dihydroxicinnamic acid + H2O + NAD+ in the cytosol. 3-hydroxycinnamate hydroxylase (EC 1.14.13.-), encoded by BE93_RS20525. MetaNetX MNXR156.
- 2,3-dihydroxicinnamic acid + O2 -> H+ + 2-hydroxy-6-ketononatrienedioate in the cytosol. 2,3-dihydroxycinnamate 1,2-dioxygenase (EC 1.13.11.16), encoded by BE93_RS20520. MetaNetX MNXR1547.
- H2O + 2-hydroxy-6-ketononatrienedioate -> Fumarate + H+ + 2-Oxopent-4-enoate in the cytosol. 2-hydroxy-6-ketononotrienedioate hydrolase (EC 3.7.1.14), encoded by BE93_RS20515. MetaNetX MNXR79300.
- H2O + 2-Oxopent-4-enoate -> 4-Hydroxy-2-oxopentanoate in the cytosol. 2-oxopent-4-enoate hydratase (EC 4.2.1.80), encoded by WP_000160723.1 or BE93_RS20510. MetaNetX MNXR69594.
- 4-Hydroxy-2-oxopentanoate -> Acetaldehyde + Pyruvate in the cytosol. 4-hydroxy-2-oxopentanoate aldolase (EC 4.1.3.39), encoded by (BE93_RS20500 or WP_001013510.1) or (WP_001013510.1 or BE93_RS20500). MetaNetX MNXR2997.
- 3-(3-hydroxy-phenyl)propionate + H+ + NADH + O2 -> 3-(2,3-Dihydroxyphenyl)propanoate + H2O + NAD+ in the cytosol. 3-(3-hydroxy-phenyl)propionate hydroxylase (EC 1.14.13.-), encoded by BE93_RS20525. MetaNetX MNXR162.
- 3-(2,3-Dihydroxyphenyl)propanoate + O2 -> H+ + 2-Hydroxy-6-oxonona-2,4-diene-1,9-dioate in the cytosol. 2,3-dihydroxypheylpropionate 1,2-dioxygenase (EC 1.13.11.16), encoded by BE93_RS20520. MetaNetX MNXR75896.
- H2O + 2-Hydroxy-6-oxonona-2,4-diene-1,9-dioate -> H+ + 2-Oxopent-4-enoate + Succinate in the cytosol. 2-hydroxy-6-ketonona-2,4-dienedioic acid hydrolase (EC 3.7.1.-), encoded by BE93_RS20515. MetaNetX MNXR71753.
- D-Erythrose 4-phosphate + H2O + Phosphoenolpyruvate -> 2-Dehydro-3-deoxy-D-arabino-heptonate 7-phosphate + phosphate in the cytosol. 3-deoxy-D-arabino-heptulosonate 7-phosphate synthetase (EC 4.1.2.15), encoded by unknown genes and (BE93_RS07145 or BE93_RS11910 or BE93_RS18630). MetaNetX MNXR1486.
- 2-Dehydro-3-deoxy-D-arabino-heptonate 7-phosphate -> 3-Dehydroquinate + phosphate in the cytosol. 3-dehydroquinate synthase (EC 4.2.3.4), encoded by WP_000439863.1 or BE93_RS03515. MetaNetX MNXR1594.
- 3-Dehydroquinate -> 3-Dehydroshikimate + H2O in the cytosol. 3-dehydroquinate dehydratase, irreversible (EC 4.2.1.10), encoded by BE93_RS11975. MetaNetX MNXR55233.
- 3-Dehydroshikimate + H+ + NADPH <-> NADP+ + Shikimate in the cytosol. shikimate dehydrogenase (EC 1.1.1.25), encoded by BE93_RS03930 or BE93_RS11980 or WP_000451254.1 or WP_000383479.1. MetaNetX MNXR55917.
- NAD+ + Shikimate <-> 3-Dehydroshikimate + H+ + NADH in the cytosol. shikimate:NAD+ 3-oxidoreductase, encoded by WP_000383479.1.
- ATP + Shikimate -> ADP + H+ + Shikimate 5-phosphate in the cytosol. shikimate kinase (EC 2.7.1.71), encoded by 1005474.3.4607_1.peg. MetaNetX MNXR4842.
- Phosphoenolpyruvate + Shikimate 5-phosphate <-> 5-O-(1-Carboxyvinyl)-3-phosphoshikimate + phosphate in the cytosol. 3-phosphoshikimate 1-carboxyvinyltransferase (EC 2.5.1.19), encoded by 1005474.3.1552_6.peg. MetaNetX MNXR4464.
- 5-O-(1-Carboxyvinyl)-3-phosphoshikimate -> chorismate + phosphate in the cytosol. chorismate synthase (EC 4.2.3.5), encoded by 1005474.3.3537.peg. MetaNetX MNXR1160.
- chorismate -> Prephenate in the cytosol. chorismate mutase (EC 5.4.99.5), encoded by 1005474.3.3799_10_13.peg or 1005474.3.3800_10_23.peg. MetaNetX MNXR1159.
- L-Arogenate + 2-Oxoglutarate <-> L-glutamate + Prephenate in the cytosol. L-arogenate aminotransferase, encoded by WP_001303670.1 or BE93_RS04875.
- 2-Oxoglutarate + L-phenylalanine <-> L-glutamate + keto-phenylpyruvate in the cytosol. Phenylalanine Transaminase (EC 2.6.1.1, 2.6.1.42, 2.6.1.5, 2.6.1.57, 2.6.1.58, 2.6.1.9), encoded by 1005474.3.114_16.peg or 1005474.3.1572_16_21.peg or 1005474.3.1572_16_21.peg or 1005474.3.3209_20.peg. Rhea 25155; KEGG R00694; MetaNetX MNXR102631.
- L-Arogenate + Oxaloacetate <-> L-aspartate + Prephenate in the cytosol. L-arogenate:2-oxoglutarate aminotransferase (EC 2.6.1.57), encoded by 1005474.3.114_16.peg or 1005474.3.1572_16_21.peg or 1005474.3.1572_16_21.peg or 1005474.3.3209_20.peg. MetaNetX MNXR8691.
- H+ + Prephenate -> CO2 + H2O + keto-phenylpyruvate in the cytosol. prephenate dehydratase (EC 4.2.1.51), encoded by 1005474.3.3799_10_13.peg. MetaNetX MNXR4404.
- NADP+ + Quinate <-> 3-Dehydroquinate + H+ + NADPH in the cytosol. L-quinate:NADP+ 3-oxidoreductase, encoded by WP_000383479.1.
- NAD+ + Quinate <-> 3-Dehydroquinate + H+ + NADH in the cytosol. Quinate:NAD+ 5-oxidoreductase, encoded by WP_000383479.1.
- H+ + Melilotate + NADH + O2 -> 3-(2,3-Dihydroxyphenyl)propanoate + H2O + NAD+ in the cytosol. Melilotate 3-monooxygenase (EC 1.14.13.4), encoded by BE93_RS20525. MetaNetX MNXR7422.
- ATP + CoA + phenylacetate -> AMP + phenylacetyl-CoA(4-) + Diphosphate in the cytosol. Phenylacetate Coenzyme A Ligase (EC 6.2.1.30), no gene assigned. Rhea 20959; KEGG R02539; MetaNetX MNXR102315.
- H2O + O2 + phenylacetyl-CoA(4-) -> cis-dihydrodiol derivative of phenylacetyl-CoA in the cytosol. predicted multicomponent oxygenase/reductase subunit for phenylacetic acid degradation (EC 1.14.13.149), no gene assigned.
- CoA + cis-dihydrodiol derivative of phenylacetyl-CoA + H2O -> Acetyl-CoA + 3-hydroxyadipyl-CoA in the cytosol. Beta-ketoadipyl-CoA thiolase (EC 2.3.1.16), no gene assigned.
- H+ + L-phenylalanine -> CO2 + 2-phenylethanamine in the cytosol. L-Phenylalanine Carboxy-Lyase (EC 4.1.1.28, 4.1.1.53), encoded by BE93_RS00375 or WP_001005582.1. Rhea 19720; KEGG R00699; MetaNetX MNXR102650.
- H+ + NADH + O2 + Phenylpropanoate -> cis-3-(3-carboxyethyl)-3,5-cyclohexadiene-1,2-diol + NAD+ in the cytosol. Phenylpropanoate Dioxygenase (EC 1.14.12.19), encoded by BE93_RS07425 or BE93_RS07420 or (BE93_RS07405 and BE93_RS07415). MetaNetX MNXR4410.
- cis-3-(3-carboxyethyl)-3,5-cyclohexadiene-1,2-diol + NAD+ -> 3-(2,3-Dihydroxyphenyl)propanoate + H+ + NADH in the cytosol. 2,3-dihydroxyphenylpropionate dehydrogenase (EC 1.3.1.87), encoded by BE93_RS07410. MetaNetX MNXR1582.
- L-phenylalanine <-> trans-Cinnamate + Ammonium in the cytosol. L-Phenylalanine ammonia-lyase, encoded by WP_001301840.1 or BE93_RS28995.
- trans-Cinnamate + H+ + NADH + O2 -> cis-3-(3-carboxyethenyl)-3,5-cyclohexadiene-1,2-diol + NAD+ in the cytosol. Cinnamate dioxygenase (EC 1.14.12.19, 1.14.12.-), encoded by BE93_RS07425 or BE93_RS07420. MetaNetX MNXR1169.
- cis-3-(3-carboxyethenyl)-3,5-cyclohexadiene-1,2-diol + NAD+ -> 2,3-dihydroxicinnamic acid + H+ + NADH in the cytosol. 2,3-dihydroxycinnamate dehydrogenase (EC 1.3.1.87), encoded by BE93_RS07410. MetaNetX MNXR1546.

Genes: BE93_RS20525, 1005474.3.3799_10_13.peg, 1005474.3.3800_10_23.peg, 1005474.3.3537.peg, BE93_RS07425, BE93_RS07420, BE93_RS07145, BE93_RS11910, BE93_RS18630, BE93_RS07410, BE93_RS20520, WP_000439863.1, BE93_RS03515, BE93_RS11975, BE93_RS20515, BE93_RS20500, WP_001013510.1, WP_001303670.1, BE93_RS04875, 1005474.3.114_16.peg, 1005474.3.1572_16_21.peg, 1005474.3.3209_20.peg, WP_000160723.1, BE93_RS20510, BE93_RS00375, WP_001005582.1, BE93_RS07405, BE93_RS07415, 1005474.3.1552_6.peg, WP_001301840.1, BE93_RS28995, WP_000383479.1, BE93_RS03930, BE93_RS11980, WP_000451254.1, 1005474.3.4607_1.peg